# Rho-associated protein kinase 1 (gene ROCK1, UniProt Q13464, HMDBP01455, locus 18q11.1); also called Renal carcinoma antigen NY-REN-35, Rho-associated, coiled-coil-containing protein kinase 1, p160 ROCK-1, p160ROCK (part 1 of 2)

Organism: Homo sapiens
EC: 2.7.11.39
Location: Cytoplasm; Cytoplasm; Golgi apparatus membrane; Peripheral membrane protein; cytoskeleton; centrosome; centriole
General function: Involved in protein serine/threonine kinase activity
Specific function: Phosphorylates and activates DAPK3, which then regulates myosin light chain phosphatase through phosphorylation of MYPT1 thereby regulating the assembly of the actin cytoskeleton, cell migration, invasiveness of tumor cells, smooth muscle contraction and neurite outgrowth. Required for centromere positioning and centromere-dependent exit from mitosis. Necessary for apoptotic membrane blebbing
Domains: PH (PF00169), Pkinase (PF00069), Pkinase_C (PF00433), HR1 (PF02185), Rho_Binding (PF08912)

## Associated metabolites
Guanosine triphosphate; Adenosine triphosphate; ADP; DG(14:0/14:0/0:0); DG(14:0/14:1(9Z)/0:0); DG(14:0/15:0/0:0); DG(14:0/16:0/0:0); DG(14:0/16:1(9Z)/0:0); DG(14:0/18:0/0:0); DG(14:0/18:1(11Z)/0:0); DG(14:0/18:1(9Z)/0:0); DG(14:0/18:2(9Z,12Z)/0:0); DG(14:0/18:3(6Z,9Z,12Z)/0:0); DG(14:0/18:3(9Z,12Z,15Z)/0:0); DG(14:0/18:4(6Z,9Z,12Z,15Z)/0:0); DG(14:0/20:0/0:0); DG(14:0/20:1(11Z)/0:0); DG(14:0/20:2(11Z,14Z)/0:0); DG(14:0/20:3(5Z,8Z,11Z)/0:0); DG(14:0/20:3(8Z,11Z,14Z)/0:0); DG(14:0/20:4(5Z,8Z,11Z,14Z)/0:0); DG(14:0/20:4(8Z,11Z,14Z,17Z)/0:0); DG(14:0/20:5(5Z,8Z,11Z,14Z,17Z)/0:0); DG(14:0/22:0/0:0); DG(14:0/22:1(13Z)/0:0); DG(14:0/22:2(13Z,16Z)/0:0); DG(14:0/22:4(7Z,10Z,13Z,16Z)/0:0); DG(14:0/22:5(4Z,7Z,10Z,13Z,16Z)/0:0); DG(14:0/22:5(7Z,10Z,13Z,16Z,19Z)/0:0); DG(14:0/22:6(4Z,7Z,10Z,13Z,16Z,19Z)/0:0); DG(14:0/24:0/0:0); DG(14:0/24:1(15Z)/0:0); DG(14:1(9Z)/14:0/0:0); DG(14:1(9Z)/14:1(9Z)/0:0); DG(14:1(9Z)/15:0/0:0); DG(14:1(9Z)/16:0/0:0); DG(14:1(9Z)/16:1(9Z)/0:0); DG(14:1(9Z)/18:0/0:0); DG(14:1(9Z)/18:1(11Z)/0:0); DG(14:1(9Z)/18:1(9Z)/0:0); DG(14:1(9Z)/18:2(9Z,12Z)/0:0); DG(14:1(9Z)/18:3(6Z,9Z,12Z)/0:0); DG(14:1(9Z)/18:3(9Z,12Z,15Z)/0:0); DG(14:1(9Z)/18:4(6Z,9Z,12Z,15Z)/0:0); DG(14:1(9Z)/20:0/0:0); DG(14:1(9Z)/20:1(11Z)/0:0); DG(14:1(9Z)/20:2(11Z,14Z)/0:0); DG(14:1(9Z)/20:3(5Z,8Z,11Z)/0:0); DG(14:1(9Z)/20:3(8Z,11Z,14Z)/0:0); DG(14:1(9Z)/20:4(5Z,8Z,11Z,14Z)/0:0); DG(14:1(9Z)/20:4(8Z,11Z,14Z,17Z)/0:0); DG(14:1(9Z)/20:5(5Z,8Z,11Z,14Z,17Z)/0:0); DG(14:1(9Z)/22:0/0:0); DG(14:1(9Z)/22:1(13Z)/0:0); DG(14:1(9Z)/22:2(13Z,16Z)/0:0); DG(14:1(9Z)/22:4(7Z,10Z,13Z,16Z)/0:0); DG(14:1(9Z)/22:5(4Z,7Z,10Z,13Z,16Z)/0:0); DG(14:1(9Z)/22:5(7Z,10Z,13Z,16Z,19Z)/0:0); DG(14:1(9Z)/22:6(4Z,7Z,10Z,13Z,16Z,19Z)/0:0); DG(14:1(9Z)/24:0/0:0); DG(14:1(9Z)/24:1(15Z)/0:0); DG(15:0/14:0/0:0); DG(15:0/14:1(9Z)/0:0); DG(15:0/15:0/0:0); DG(15:0/16:0/0:0); DG(15:0/16:1(9Z)/0:0); DG(15:0/18:0/0:0); DG(15:0/18:1(11Z)/0:0); DG(15:0/18:1(9Z)/0:0); DG(15:0/18:2(9Z,12Z)/0:0); DG(15:0/18:3(6Z,9Z,12Z)/0:0); DG(15:0/18:3(9Z,12Z,15Z)/0:0); DG(15:0/18:4(6Z,9Z,12Z,15Z)/0:0); DG(15:0/20:0/0:0); DG(15:0/20:1(11Z)/0:0); DG(15:0/20:2(11Z,14Z)/0:0); DG(15:0/20:3(5Z,8Z,11Z)/0:0); DG(15:0/20:3(8Z,11Z,14Z)/0:0); DG(15:0/20:4(5Z,8Z,11Z,14Z)/0:0); DG(15:0/20:4(8Z,11Z,14Z,17Z)/0:0); DG(15:0/20:5(5Z,8Z,11Z,14Z,17Z)/0:0); DG(15:0/22:0/0:0); DG(15:0/22:1(13Z)/0:0); DG(15:0/22:2(13Z,16Z)/0:0); DG(15:0/22:4(7Z,10Z,13Z,16Z)/0:0); DG(15:0/22:5(4Z,7Z,10Z,13Z,16Z)/0:0); DG(15:0/22:5(7Z,10Z,13Z,16Z,19Z)/0:0); DG(15:0/22:6(4Z,7Z,10Z,13Z,16Z,19Z)/0:0); DG(15:0/24:0/0:0); DG(15:0/24:1(15Z)/0:0); DG(16:0/14:0/0:0); DG(16:0/14:1(9Z)/0:0); DG(16:0/15:0/0:0); DG(16:0/16:0/0:0); DG(16:0/16:1(9Z)/0:0); DG(16:0/18:0/0:0); DG(16:0/18:1(11Z)/0:0); DG(16:0/18:1(9Z)/0:0); DG(16:0/18:2(9Z,12Z)/0:0); DG(16:0/18:3(6Z,9Z,12Z)/0:0); DG(16:0/18:3(9Z,12Z,15Z)/0:0); DG(16:0/18:4(6Z,9Z,12Z,15Z)/0:0); DG(16:0/20:0/0:0); DG(16:0/20:1(11Z)/0:0); DG(16:0/20:2(11Z,14Z)/0:0); DG(16:0/20:3(5Z,8Z,11Z)/0:0); DG(16:0/20:3(8Z,11Z,14Z)/0:0); DG(16:0/20:4(5Z,8Z,11Z,14Z)/0:0); DG(16:0/20:4(8Z,11Z,14Z,17Z)/0:0); DG(16:0/20:5(5Z,8Z,11Z,14Z,17Z)/0:0); DG(16:0/22:0/0:0); DG(16:0/22:1(13Z)/0:0); DG(16:0/22:2(13Z,16Z)/0:0); DG(16:0/22:4(7Z,10Z,13Z,16Z)/0:0); DG(16:0/22:5(4Z,7Z,10Z,13Z,16Z)/0:0); DG(16:0/22:5(7Z,10Z,13Z,16Z,19Z)/0:0); DG(16:0/22:6(4Z,7Z,10Z,13Z,16Z,19Z)/0:0); DG(16:0/24:0/0:0); DG(16:0/24:1(15Z)/0:0); DG(16:1(9Z)/14:0/0:0); DG(16:1(9Z)/14:1(9Z)/0:0); DG(16:1(9Z)/15:0/0:0); DG(16:1(9Z)/16:0/0:0); DG(16:1(9Z)/16:1(9Z)/0:0); DG(16:1(9Z)/18:0/0:0); DG(16:1(9Z)/18:1(11Z)/0:0); DG(16:1(9Z)/18:1(9Z)/0:0); DG(16:1(9Z)/18:2(9Z,12Z)/0:0); DG(16:1(9Z)/18:3(6Z,9Z,12Z)/0:0); DG(16:1(9Z)/18:3(9Z,12Z,15Z)/0:0); DG(16:1(9Z)/18:4(6Z,9Z,12Z,15Z)/0:0); DG(16:1(9Z)/20:0/0:0); DG(16:1(9Z)/20:1(11Z)/0:0); DG(16:1(9Z)/20:2(11Z,14Z)/0:0); DG(16:1(9Z)/20:3(5Z,8Z,11Z)/0:0); DG(16:1(9Z)/20:3(8Z,11Z,14Z)/0:0); DG(16:1(9Z)/20:4(5Z,8Z,11Z,14Z)/0:0); DG(16:1(9Z)/20:4(8Z,11Z,14Z,17Z)/0:0); DG(16:1(9Z)/20:5(5Z,8Z,11Z,14Z,17Z)/0:0); DG(16:1(9Z)/22:0/0:0); DG(16:1(9Z)/22:1(13Z)/0:0); DG(16:1(9Z)/22:2(13Z,16Z)/0:0); DG(16:1(9Z)/22:4(7Z,10Z,13Z,16Z)/0:0); DG(16:1(9Z)/22:5(4Z,7Z,10Z,13Z,16Z)/0:0); DG(16:1(9Z)/22:5(7Z,10Z,13Z,16Z,19Z)/0:0); DG(16:1(9Z)/22:6(4Z,7Z,10Z,13Z,16Z,19Z)/0:0); DG(16:1(9Z)/24:0/0:0); DG(16:1(9Z)/24:1(15Z)/0:0); DG(18:0/14:0/0:0); DG(18:0/14:1(9Z)/0:0); DG(18:0/15:0/0:0); DG(18:0/16:0/0:0); DG(18:0/16:1(9Z)/0:0); DG(18:0/18:0/0:0); DG(18:0/18:1(11Z)/0:0); DG(18:0/18:1(9Z)/0:0); DG(18:0/18:2(9Z,12Z)/0:0); DG(18:0/18:3(6Z,9Z,12Z)/0:0); DG(18:0/18:3(9Z,12Z,15Z)/0:0); DG(18:0/18:4(6Z,9Z,12Z,15Z)/0:0); DG(18:0/20:0/0:0); DG(18:0/20:1(11Z)/0:0); DG(18:0/20:2(11Z,14Z)/0:0); DG(18:0/20:3(5Z,8Z,11Z)/0:0); DG(18:0/20:3(8Z,11Z,14Z)/0:0); DG(18:0/20:4(5Z,8Z,11Z,14Z)/0:0); DG(18:0/20:4(8Z,11Z,14Z,17Z)/0:0); DG(18:0/20:5(5Z,8Z,11Z,14Z,17Z)/0:0); DG(18:0/22:0/0:0); DG(18:0/22:1(13Z)/0:0); DG(18:0/22:2(13Z,16Z)/0:0); DG(18:0/22:4(7Z,10Z,13Z,16Z)/0:0); DG(18:0/22:5(4Z,7Z,10Z,13Z,16Z)/0:0); DG(18:0/22:5(7Z,10Z,13Z,16Z,19Z)/0:0); DG(18:0/22:6(4Z,7Z,10Z,13Z,16Z,19Z)/0:0); DG(18:0/24:0/0:0); DG(18:0/24:1(15Z)/0:0); DG(18:1(11Z)/14:0/0:0); DG(18:1(11Z)/14:1(9Z)/0:0); DG(18:1(11Z)/15:0/0:0); DG(18:1(11Z)/16:0/0:0); DG(18:1(11Z)/16:1(9Z)/0:0); DG(18:1(11Z)/18:0/0:0); DG(18:1(11Z)/18:1(11Z)/0:0); DG(18:1(11Z)/18:1(9Z)/0:0); DG(18:1(11Z)/18:2(9Z,12Z)/0:0); DG(18:1(11Z)/18:3(6Z,9Z,12Z)/0:0); DG(18:1(11Z)/18:3(9Z,12Z,15Z)/0:0); DG(18:1(11Z)/18:4(6Z,9Z,12Z,15Z)/0:0); DG(18:1(11Z)/20:0/0:0); DG(18:1(11Z)/20:1(11Z)/0:0); DG(18:1(11Z)/20:2(11Z,14Z)/0:0); DG(18:1(11Z)/20:3(5Z,8Z,11Z)/0:0); DG(18:1(11Z)/20:3(8Z,11Z,14Z)/0:0); DG(18:1(11Z)/20:4(5Z,8Z,11Z,14Z)/0:0); DG(18:1(11Z)/20:4(8Z,11Z,14Z,17Z)/0:0); DG(18:1(11Z)/20:5(5Z,8Z,11Z,14Z,17Z)/0:0); DG(18:1(11Z)/22:0/0:0); DG(18:1(11Z)/22:1(13Z)/0:0); DG(18:1(11Z)/22:2(13Z,16Z)/0:0); DG(18:1(11Z)/22:4(7Z,10Z,13Z,16Z)/0:0); DG(18:1(11Z)/22:5(4Z,7Z,10Z,13Z,16Z)/0:0); DG(18:1(11Z)/22:5(7Z,10Z,13Z,16Z,19Z)/0:0); DG(18:1(11Z)/22:6(4Z,7Z,10Z,13Z,16Z,19Z)/0:0); DG(18:1(11Z)/24:0/0:0); DG(18:1(11Z)/24:1(15Z)/0:0); DG(18:1(9Z)/14:0/0:0); DG(18:1(9Z)/14:1(9Z)/0:0); DG(18:1(9Z)/15:0/0:0); DG(18:1(9Z)/16:0/0:0); DG(18:1(9Z)/16:1(9Z)/0:0); DG(18:1(9Z)/18:0/0:0); DG(18:1(9Z)/18:1(11Z)/0:0); DG(18:1(9Z)/18:1(9Z)/0:0); DG(18:1(9Z)/18:2(9Z,12Z)/0:0); DG(18:1(9Z)/18:3(6Z,9Z,12Z)/0:0); DG(18:1(9Z)/18:3(9Z,12Z,15Z)/0:0); DG(18:1(9Z)/18:4(6Z,9Z,12Z,15Z)/0:0); DG(18:1(9Z)/20:0/0:0); DG(18:1(9Z)/20:1(11Z)/0:0); DG(18:1(9Z)/20:2(11Z,14Z)/0:0); DG(18:1(9Z)/20:3(5Z,8Z,11Z)/0:0); DG(18:1(9Z)/20:3(8Z,11Z,14Z)/0:0); DG(18:1(9Z)/20:4(5Z,8Z,11Z,14Z)/0:0); DG(18:1(9Z)/20:4(8Z,11Z,14Z,17Z)/0:0); DG(18:1(9Z)/20:5(5Z,8Z,11Z,14Z,17Z)/0:0); DG(18:1(9Z)/22:0/0:0); DG(18:1(9Z)/22:1(13Z)/0:0); DG(18:1(9Z)/22:2(13Z,16Z)/0:0); DG(18:1(9Z)/22:4(7Z,10Z,13Z,16Z)/0:0); DG(18:1(9Z)/22:5(4Z,7Z,10Z,13Z,16Z)/0:0); DG(18:1(9Z)/22:5(7Z,10Z,13Z,16Z,19Z)/0:0); DG(18:1(9Z)/22:6(4Z,7Z,10Z,13Z,16Z,19Z)/0:0); DG(18:1(9Z)/24:0/0:0); DG(18:1(9Z)/24:1(15Z)/0:0); DG(18:2(9Z,12Z)/14:0/0:0); DG(18:2(9Z,12Z)/14:1(9Z)/0:0); DG(18:2(9Z,12Z)/15:0/0:0); DG(18:2(9Z,12Z)/16:0/0:0); DG(18:2(9Z,12Z)/16:1(9Z)/0:0); DG(18:2(9Z,12Z)/18:0/0:0); DG(18:2(9Z,12Z)/18:1(11Z)/0:0); DG(18:2(9Z,12Z)/18:1(9Z)/0:0); DG(18:2(9Z,12Z)/18:2(9Z,12Z)/0:0); DG(18:2(9Z,12Z)/18:3(6Z,9Z,12Z)/0:0); DG(18:2(9Z,12Z)/18:3(9Z,12Z,15Z)/0:0); DG(18:2(9Z,12Z)/18:4(6Z,9Z,12Z,15Z)/0:0); DG(18:2(9Z,12Z)/20:0/0:0); DG(18:2(9Z,12Z)/20:1(11Z)/0:0); DG(18:2(9Z,12Z)/20:2(11Z,14Z)/0:0); DG(18:2(9Z,12Z)/20:3(5Z,8Z,11Z)/0:0); DG(18:2(9Z,12Z)/20:3(8Z,11Z,14Z)/0:0); DG(18:2(9Z,12Z)/20:4(5Z,8Z,11Z,14Z)/0:0); DG(18:2(9Z,12Z)/20:4(8Z,11Z,14Z,17Z)/0:0); DG(18:2(9Z,12Z)/20:5(5Z,8Z,11Z,14Z,17Z)/0:0); DG(18:2(9Z,12Z)/22:0/0:0); DG(18:2(9Z,12Z)/22:1(13Z)/0:0); DG(18:2(9Z,12Z)/22:2(13Z,16Z)/0:0); DG(18:2(9Z,12Z)/22:4(7Z,10Z,13Z,16Z)/0:0); DG(18:2(9Z,12Z)/22:5(4Z,7Z,10Z,13Z,16Z)/0:0); DG(18:2(9Z,12Z)/22:5(7Z,10Z,13Z,16Z,19Z)/0:0); DG(18:2(9Z,12Z)/22:6(4Z,7Z,10Z,13Z,16Z,19Z)/0:0); DG(18:2(9Z,12Z)/24:0/0:0); DG(18:2(9Z,12Z)/24:1(15Z)/0:0); DG(18:3(6Z,9Z,12Z)/14:0/0:0); DG(18:3(6Z,9Z,12Z)/14:1(9Z)/0:0); DG(18:3(6Z,9Z,12Z)/15:0/0:0); DG(18:3(6Z,9Z,12Z)/16:0/0:0); DG(18:3(6Z,9Z,12Z)/16:1(9Z)/0:0); DG(18:3(6Z,9Z,12Z)/18:0/0:0); DG(18:3(6Z,9Z,12Z)/18:1(11Z)/0:0); DG(18:3(6Z,9Z,12Z)/18:1(9Z)/0:0); DG(18:3(6Z,9Z,12Z)/18:2(9Z,12Z)/0:0); DG(18:3(6Z,9Z,12Z)/18:3(6Z,9Z,12Z)/0:0); DG(18:3(6Z,9Z,12Z)/18:3(9Z,12Z,15Z)/0:0); DG(18:3(6Z,9Z,12Z)/18:4(6Z,9Z,12Z,15Z)/0:0); DG(18:3(6Z,9Z,12Z)/20:0/0:0); DG(18:3(6Z,9Z,12Z)/20:1(11Z)/0:0); DG(18:3(6Z,9Z,12Z)/20:2(11Z,14Z)/0:0); DG(18:3(6Z,9Z,12Z)/20:3(5Z,8Z,11Z)/0:0); DG(18:3(6Z,9Z,12Z)/20:3(8Z,11Z,14Z)/0:0); DG(18:3(6Z,9Z,12Z)/20:4(5Z,8Z,11Z,14Z)/0:0); DG(18:3(6Z,9Z,12Z)/20:4(8Z,11Z,14Z,17Z)/0:0); DG(18:3(6Z,9Z,12Z)/20:5(5Z,8Z,11Z,14Z,17Z)/0:0); DG(18:3(6Z,9Z,12Z)/22:0/0:0); DG(18:3(6Z,9Z,12Z)/22:1(13Z)/0:0); DG(18:3(6Z,9Z,12Z)/22:2(13Z,16Z)/0:0); DG(18:3(6Z,9Z,12Z)/22:4(7Z,10Z,13Z,16Z)/0:0); DG(18:3(6Z,9Z,12Z)/22:5(4Z,7Z,10Z,13Z,16Z)/0:0); DG(18:3(6Z,9Z,12Z)/22:5(7Z,10Z,13Z,16Z,19Z)/0:0); DG(18:3(6Z,9Z,12Z)/22:6(4Z,7Z,10Z,13Z,16Z,19Z)/0:0); DG(18:3(6Z,9Z,12Z)/24:0/0:0); DG(18:3(6Z,9Z,12Z)/24:1(15Z)/0:0); DG(18:3(9Z,12Z,15Z)/14:0/0:0); DG(18:3(9Z,12Z,15Z)/14:1(9Z)/0:0); DG(18:3(9Z,12Z,15Z)/15:0/0:0); DG(18:3(9Z,12Z,15Z)/16:0/0:0); DG(18:3(9Z,12Z,15Z)/16:1(9Z)/0:0); DG(18:3(9Z,12Z,15Z)/18:0/0:0); DG(18:3(9Z,12Z,15Z)/18:1(11Z)/0:0); DG(18:3(9Z,12Z,15Z)/18:1(9Z)/0:0); DG(18:3(9Z,12Z,15Z)/18:2(9Z,12Z)/0:0); DG(18:3(9Z,12Z,15Z)/18:3(6Z,9Z,12Z)/0:0); DG(18:3(9Z,12Z,15Z)/18:3(9Z,12Z,15Z)/0:0); DG(18:3(9Z,12Z,15Z)/18:4(6Z,9Z,12Z,15Z)/0:0); DG(18:3(9Z,12Z,15Z)/20:0/0:0); DG(18:3(9Z,12Z,15Z)/20:1(11Z)/0:0); DG(18:3(9Z,12Z,15Z)/20:2(11Z,14Z)/0:0); DG(18:3(9Z,12Z,15Z)/20:3(5Z,8Z,11Z)/0:0); DG(18:3(9Z,12Z,15Z)/20:3(8Z,11Z,14Z)/0:0); DG(18:3(9Z,12Z,15Z)/20:4(5Z,8Z,11Z,14Z)/0:0); DG(18:3(9Z,12Z,15Z)/20:4(8Z,11Z,14Z,17Z)/0:0); DG(18:3(9Z,12Z,15Z)/20:5(5Z,8Z,11Z,14Z,17Z)/0:0); DG(18:3(9Z,12Z,15Z)/22:0/0:0); DG(18:3(9Z,12Z,15Z)/22:1(13Z)/0:0); DG(18:3(9Z,12Z,15Z)/22:2(13Z,16Z)/0:0); DG(18:3(9Z,12Z,15Z)/22:4(7Z,10Z,13Z,16Z)/0:0); DG(18:3(9Z,12Z,15Z)/22:5(4Z,7Z,10Z,13Z,16Z)/0:0); DG(18:3(9Z,12Z,15Z)/22:5(7Z,10Z,13Z,16Z,19Z)/0:0); DG(18:3(9Z,12Z,15Z)/22:6(4Z,7Z,10Z,13Z,16Z,19Z)/0:0); DG(18:3(9Z,12Z,15Z)/24:0/0:0); DG(18:3(9Z,12Z,15Z)/24:1(15Z)/0:0); DG(18:4(6Z,9Z,12Z,15Z)/14:0/0:0); DG(18:4(6Z,9Z,12Z,15Z)/14:1(9Z)/0:0); DG(18:4(6Z,9Z,12Z,15Z)/15:0/0:0); DG(18:4(6Z,9Z,12Z,15Z)/16:0/0:0); DG(18:4(6Z,9Z,12Z,15Z)/16:1(9Z)/0:0); DG(18:4(6Z,9Z,12Z,15Z)/18:0/0:0); DG(18:4(6Z,9Z,12Z,15Z)/18:1(11Z)/0:0); DG(18:4(6Z,9Z,12Z,15Z)/18:1(9Z)/0:0); DG(18:4(6Z,9Z,12Z,15Z)/18:2(9Z,12Z)/0:0); DG(18:4(6Z,9Z,12Z,15Z)/18:3(6Z,9Z,12Z)/0:0); DG(18:4(6Z,9Z,12Z,15Z)/18:3(9Z,12Z,15Z)/0:0); DG(18:4(6Z,9Z,12Z,15Z)/18:4(6Z,9Z,12Z,15Z)/0:0); DG(18:4(6Z,9Z,12Z,15Z)/20:0/0:0); DG(18:4(6Z,9Z,12Z,15Z)/20:1(11Z)/0:0); DG(18:4(6Z,9Z,12Z,15Z)/20:2(11Z,14Z)/0:0); DG(18:4(6Z,9Z,12Z,15Z)/20:3(5Z,8Z,11Z)/0:0); DG(18:4(6Z,9Z,12Z,15Z)/20:3(8Z,11Z,14Z)/0:0); DG(18:4(6Z,9Z,12Z,15Z)/20:4(5Z,8Z,11Z,14Z)/0:0); DG(18:4(6Z,9Z,12Z,15Z)/20:4(8Z,11Z,14Z,17Z)/0:0); DG(18:4(6Z,9Z,12Z,15Z)/20:5(5Z,8Z,11Z,14Z,17Z)/0:0); DG(18:4(6Z,9Z,12Z,15Z)/22:0/0:0); DG(18:4(6Z,9Z,12Z,15Z)/22:1(13Z)/0:0); DG(18:4(6Z,9Z,12Z,15Z)/22:2(13Z,16Z)/0:0); DG(18:4(6Z,9Z,12Z,15Z)/22:4(7Z,10Z,13Z,16Z)/0:0); DG(18:4(6Z,9Z,12Z,15Z)/22:5(4Z,7Z,10Z,13Z,16Z)/0:0); DG(18:4(6Z,9Z,12Z,15Z)/22:5(7Z,10Z,13Z,16Z,19Z)/0:0); DG(18:4(6Z,9Z,12Z,15Z)/22:6(4Z,7Z,10Z,13Z,16Z,19Z)/0:0); DG(18:4(6Z,9Z,12Z,15Z)/24:0/0:0); DG(18:4(6Z,9Z,12Z,15Z)/24:1(15Z)/0:0); DG(20:0/14:0/0:0); DG(20:0/14:1(9Z)/0:0); DG(20:0/15:0/0:0); DG(20:0/16:0/0:0); DG(20:0/16:1(9Z)/0:0); DG(20:0/18:0/0:0); DG(20:0/18:1(11Z)/0:0); DG(20:0/18:1(9Z)/0:0); DG(20:0/18:2(9Z,12Z)/0:0); DG(20:0/18:3(6Z,9Z,12Z)/0:0); DG(20:0/18:3(9Z,12Z,15Z)/0:0); DG(20:0/18:4(6Z,9Z,12Z,15Z)/0:0); DG(20:0/20:0/0:0); DG(20:0/20:1(11Z)/0:0); DG(20:0/20:2(11Z,14Z)/0:0); DG(20:0/20:3(5Z,8Z,11Z)/0:0); DG(20:0/20:3(8Z,11Z,14Z)/0:0); DG(20:0/20:4(5Z,8Z,11Z,14Z)/0:0); DG(20:0/20:4(8Z,11Z,14Z,17Z)/0:0); DG(20:0/20:5(5Z,8Z,11Z,14Z,17Z)/0:0); DG(20:0/22:0/0:0); DG(20:0/22:1(13Z)/0:0); DG(20:0/22:2(13Z,16Z)/0:0); DG(20:0/22:4(7Z,10Z,13Z,16Z)/0:0); DG(20:0/22:5(4Z,7Z,10Z,13Z,16Z)/0:0); DG(20:0/22:5(7Z,10Z,13Z,16Z,19Z)/0:0); DG(20:0/22:6(4Z,7Z,10Z,13Z,16Z,19Z)/0:0); DG(20:0/24:0/0:0); DG(20:0/24:1(15Z)/0:0); DG(20:1(11Z)/14:0/0:0); DG(20:1(11Z)/14:1(9Z)/0:0); DG(20:1(11Z)/15:0/0:0); DG(20:1(11Z)/16:0/0:0); DG(20:1(11Z)/16:1(9Z)/0:0); DG(20:1(11Z)/18:0/0:0); DG(20:1(11Z)/18:1(11Z)/0:0); DG(20:1(11Z)/18:1(9Z)/0:0); DG(20:1(11Z)/18:2(9Z,12Z)/0:0); DG(20:1(11Z)/18:3(6Z,9Z,12Z)/0:0); DG(20:1(11Z)/18:3(9Z,12Z,15Z)/0:0); DG(20:1(11Z)/18:4(6Z,9Z,12Z,15Z)/0:0); DG(20:1(11Z)/20:0/0:0); DG(20:1(11Z)/20:1(11Z)/0:0); DG(20:1(11Z)/20:2(11Z,14Z)/0:0); DG(20:1(11Z)/20:3(5Z,8Z,11Z)/0:0); DG(20:1(11Z)/20:3(8Z,11Z,14Z)/0:0); DG(20:1(11Z)/20:4(5Z,8Z,11Z,14Z)/0:0); DG(20:1(11Z)/20:4(8Z,11Z,14Z,17Z)/0:0); DG(20:1(11Z)/20:5(5Z,8Z,11Z,14Z,17Z)/0:0); DG(20:1(11Z)/22:0/0:0); DG(20:1(11Z)/22:1(13Z)/0:0); DG(20:1(11Z)/22:2(13Z,16Z)/0:0); DG(20:1(11Z)/22:4(7Z,10Z,13Z,16Z)/0:0); DG(20:1(11Z)/22:5(4Z,7Z,10Z,13Z,16Z)/0:0); DG(20:1(11Z)/22:5(7Z,10Z,13Z,16Z,19Z)/0:0); DG(20:1(11Z)/22:6(4Z,7Z,10Z,13Z,16Z,19Z)/0:0); DG(20:1(11Z)/24:0/0:0); DG(20:1(11Z)/24:1(15Z)/0:0); DG(20:2(11Z,14Z)/14:0/0:0); DG(20:2(11Z,14Z)/14:1(9Z)/0:0); DG(20:2(11Z,14Z)/15:0/0:0); DG(20:2(11Z,14Z)/16:0/0:0); DG(20:2(11Z,14Z)/16:1(9Z)/0:0); DG(20:2(11Z,14Z)/18:0/0:0); DG(20:2(11Z,14Z)/18:1(11Z)/0:0); DG(20:2(11Z,14Z)/18:1(9Z)/0:0); DG(20:2(11Z,14Z)/18:2(9Z,12Z)/0:0); DG(20:2(11Z,14Z)/18:3(6Z,9Z,12Z)/0:0); DG(20:2(11Z,14Z)/18:3(9Z,12Z,15Z)/0:0); DG(20:2(11Z,14Z)/18:4(6Z,9Z,12Z,15Z)/0:0); DG(20:2(11Z,14Z)/20:0/0:0); DG(20:2(11Z,14Z)/20:1(11Z)/0:0); DG(20:2(11Z,14Z)/20:2(11Z,14Z)/0:0); DG(20:2(11Z,14Z)/20:3(5Z,8Z,11Z)/0:0); DG(20:2(11Z,14Z)/20:3(8Z,11Z,14Z)/0:0); DG(20:2(11Z,14Z)/20:4(5Z,8Z,11Z,14Z)/0:0); DG(20:2(11Z,14Z)/20:4(8Z,11Z,14Z,17Z)/0:0); DG(20:2(11Z,14Z)/20:5(5Z,8Z,11Z,14Z,17Z)/0:0); DG(20:2(11Z,14Z)/22:0/0:0); DG(20:2(11Z,14Z)/22:1(13Z)/0:0); DG(20:2(11Z,14Z)/22:2(13Z,16Z)/0:0); DG(20:2(11Z,14Z)/22:4(7Z,10Z,13Z,16Z)/0:0); DG(20:2(11Z,14Z)/22:5(4Z,7Z,10Z,13Z,16Z)/0:0); DG(20:2(11Z,14Z)/22:5(7Z,10Z,13Z,16Z,19Z)/0:0); DG(20:2(11Z,14Z)/22:6(4Z,7Z,10Z,13Z,16Z,19Z)/0:0); DG(20:2(11Z,14Z)/24:0/0:0); DG(20:2(11Z,14Z)/24:1(15Z)/0:0); DG(20:3(5Z,8Z,11Z)/14:0/0:0); DG(20:3(5Z,8Z,11Z)/14:1(9Z)/0:0); DG(20:3(5Z,8Z,11Z)/15:0/0:0); DG(20:3(5Z,8Z,11Z)/16:0/0:0); DG(20:3(5Z,8Z,11Z)/16:1(9Z)/0:0); DG(20:3(5Z,8Z,11Z)/18:0/0:0); DG(20:3(5Z,8Z,11Z)/18:1(11Z)/0:0); DG(20:3(5Z,8Z,11Z)/18:1(9Z)/0:0); DG(20:3(5Z,8Z,11Z)/18:2(9Z,12Z)/0:0); DG(20:3(5Z,8Z,11Z)/18:3(6Z,9Z,12Z)/0:0); DG(20:3(5Z,8Z,11Z)/18:3(9Z,12Z,15Z)/0:0); DG(20:3(5Z,8Z,11Z)/18:4(6Z,9Z,12Z,15Z)/0:0); DG(20:3(5Z,8Z,11Z)/20:0/0:0); DG(20:3(5Z,8Z,11Z)/20:1(11Z)/0:0); DG(20:3(5Z,8Z,11Z)/20:2(11Z,14Z)/0:0); DG(20:3(5Z,8Z,11Z)/20:3(5Z,8Z,11Z)/0:0); DG(20:3(5Z,8Z,11Z)/20:3(8Z,11Z,14Z)/0:0); DG(20:3(5Z,8Z,11Z)/20:4(5Z,8Z,11Z,14Z)/0:0); DG(20:3(5Z,8Z,11Z)/20:4(8Z,11Z,14Z,17Z)/0:0); DG(20:3(5Z,8Z,11Z)/20:5(5Z,8Z,11Z,14Z,17Z)/0:0); DG(20:3(5Z,8Z,11Z)/22:0/0:0); DG(20:3(5Z,8Z,11Z)/22:1(13Z)/0:0); DG(20:3(5Z,8Z,11Z)/22:2(13Z,16Z)/0:0); DG(20:3(5Z,8Z,11Z)/22:4(7Z,10Z,13Z,16Z)/0:0); DG(20:3(5Z,8Z,11Z)/22:5(4Z,7Z,10Z,13Z,16Z)/0:0); DG(20:3(5Z,8Z,11Z)/22:5(7Z,10Z,13Z,16Z,19Z)/0:0); DG(20:3(5Z,8Z,11Z)/22:6(4Z,7Z,10Z,13Z,16Z,19Z)/0:0); DG(20:3(5Z,8Z,11Z)/24:0/0:0); DG(20:3(5Z,8Z,11Z)/24:1(15Z)/0:0); DG(20:3(8Z,11Z,14Z)/14:0/0:0); DG(20:3(8Z,11Z,14Z)/14:1(9Z)/0:0); DG(20:3(8Z,11Z,14Z)/15:0/0:0); DG(20:3(8Z,11Z,14Z)/16:0/0:0); DG(20:3(8Z,11Z,14Z)/16:1(9Z)/0:0); DG(20:3(8Z,11Z,14Z)/18:0/0:0); DG(20:3(8Z,11Z,14Z)/18:1(11Z)/0:0); DG(20:3(8Z,11Z,14Z)/18:1(9Z)/0:0); DG(20:3(8Z,11Z,14Z)/18:2(9Z,12Z)/0:0); DG(20:3(8Z,11Z,14Z)/18:3(6Z,9Z,12Z)/0:0); DG(20:3(8Z,11Z,14Z)/18:3(9Z,12Z,15Z)/0:0); DG(20:3(8Z,11Z,14Z)/18:4(6Z,9Z,12Z,15Z)/0:0); DG(20:3(8Z,11Z,14Z)/20:0/0:0); DG(20:3(8Z,11Z,14Z)/20:1(11Z)/0:0); DG(20:3(8Z,11Z,14Z)/20:2(11Z,14Z)/0:0); DG(20:3(8Z,11Z,14Z)/20:3(5Z,8Z,11Z)/0:0); DG(20:3(8Z,11Z,14Z)/20:3(8Z,11Z,14Z)/0:0); DG(20:3(8Z,11Z,14Z)/20:4(5Z,8Z,11Z,14Z)/0:0); DG(20:3(8Z,11Z,14Z)/20:4(8Z,11Z,14Z,17Z)/0:0); DG(20:3(8Z,11Z,14Z)/20:5(5Z,8Z,11Z,14Z,17Z)/0:0); DG(20:3(8Z,11Z,14Z)/22:0/0:0); DG(20:3(8Z,11Z,14Z)/22:1(13Z)/0:0); DG(20:3(8Z,11Z,14Z)/22:2(13Z,16Z)/0:0); DG(20:3(8Z,11Z,14Z)/22:4(7Z,10Z,13Z,16Z)/0:0); DG(20:3(8Z,11Z,14Z)/22:5(4Z,7Z,10Z,13Z,16Z)/0:0); DG(20:3(8Z,11Z,14Z)/22:5(7Z,10Z,13Z,16Z,19Z)/0:0); DG(20:3(8Z,11Z,14Z)/22:6(4Z,7Z,10Z,13Z,16Z,19Z)/0:0); DG(20:3(8Z,11Z,14Z)/24:0/0:0); DG(20:3(8Z,11Z,14Z)/24:1(15Z)/0:0); DG(20:4(5Z,8Z,11Z,14Z)/14:0/0:0); DG(20:4(5Z,8Z,11Z,14Z)/14:1(9Z)/0:0); DG(20:4(5Z,8Z,11Z,14Z)/15:0/0:0); DG(20:4(5Z,8Z,11Z,14Z)/16:0/0:0); DG(20:4(5Z,8Z,11Z,14Z)/16:1(9Z)/0:0); DG(20:4(5Z,8Z,11Z,14Z)/18:0/0:0); DG(20:4(5Z,8Z,11Z,14Z)/18:1(11Z)/0:0); DG(20:4(5Z,8Z,11Z,14Z)/18:1(9Z)/0:0); DG(20:4(5Z,8Z,11Z,14Z)/18:2(9Z,12Z)/0:0); DG(20:4(5Z,8Z,11Z,14Z)/18:3(6Z,9Z,12Z)/0:0); DG(20:4(5Z,8Z,11Z,14Z)/18:3(9Z,12Z,15Z)/0:0); DG(20:4(5Z,8Z,11Z,14Z)/18:4(6Z,9Z,12Z,15Z)/0:0); DG(20:4(5Z,8Z,11Z,14Z)/20:0/0:0); DG(20:4(5Z,8Z,11Z,14Z)/20:1(11Z)/0:0); DG(20:4(5Z,8Z,11Z,14Z)/20:2(11Z,14Z)/0:0); DG(20:4(5Z,8Z,11Z,14Z)/20:3(5Z,8Z,11Z)/0:0); DG(20:4(5Z,8Z,11Z,14Z)/20:3(8Z,11Z,14Z)/0:0); DG(20:4(5Z,8Z,11Z,14Z)/20:4(5Z,8Z,11Z,14Z)/0:0); DG(20:4(5Z,8Z,11Z,14Z)/20:4(8Z,11Z,14Z,17Z)/0:0); DG(20:4(5Z,8Z,11Z,14Z)/20:5(5Z,8Z,11Z,14Z,17Z)/0:0); DG(20:4(5Z,8Z,11Z,14Z)/22:0/0:0); DG(20:4(5Z,8Z,11Z,14Z)/22:1(13Z)/0:0); DG(20:4(5Z,8Z,11Z,14Z)/22:2(13Z,16Z)/0:0); DG(20:4(5Z,8Z,11Z,14Z)/22:4(7Z,10Z,13Z,16Z)/0:0); DG(20:4(5Z,8Z,11Z,14Z)/22:5(4Z,7Z,10Z,13Z,16Z)/0:0); DG(20:4(5Z,8Z,11Z,14Z)/22:5(7Z,10Z,13Z,16Z,19Z)/0:0); DG(20:4(5Z,8Z,11Z,14Z)/22:6(4Z,7Z,10Z,13Z,16Z,19Z)/0:0); DG(20:4(5Z,8Z,11Z,14Z)/24:0/0:0); DG(20:4(5Z,8Z,11Z,14Z)/24:1(15Z)/0:0); DG(20:4(8Z,11Z,14Z,17Z)/14:0/0:0); DG(20:4(8Z,11Z,14Z,17Z)/14:1(9Z)/0:0); DG(20:4(8Z,11Z,14Z,17Z)/15:0/0:0); DG(20:4(8Z,11Z,14Z,17Z)/16:0/0:0); DG(20:4(8Z,11Z,14Z,17Z)/16:1(9Z)/0:0); DG(20:4(8Z,11Z,14Z,17Z)/18:0/0:0); DG(20:4(8Z,11Z,14Z,17Z)/18:1(11Z)/0:0); DG(20:4(8Z,11Z,14Z,17Z)/18:1(9Z)/0:0); DG(20:4(8Z,11Z,14Z,17Z)/18:2(9Z,12Z)/0:0); DG(20:4(8Z,11Z,14Z,17Z)/18:3(6Z,9Z,12Z)/0:0); DG(20:4(8Z,11Z,14Z,17Z)/18:3(9Z,12Z,15Z)/0:0); DG(20:4(8Z,11Z,14Z,17Z)/18:4(6Z,9Z,12Z,15Z)/0:0); DG(20:4(8Z,11Z,14Z,17Z)/20:0/0:0); DG(20:4(8Z,11Z,14Z,17Z)/20:1(11Z)/0:0); DG(20:4(8Z,11Z,14Z,17Z)/20:2(11Z,14Z)/0:0); DG(20:4(8Z,11Z,14Z,17Z)/20:3(5Z,8Z,11Z)/0:0); DG(20:4(8Z,11Z,14Z,17Z)/20:3(8Z,11Z,14Z)/0:0); DG(20:4(8Z,11Z,14Z,17Z)/20:4(5Z,8Z,11Z,14Z)/0:0); DG(20:4(8Z,11Z,14Z,17Z)/20:4(8Z,11Z,14Z,17Z)/0:0); DG(20:4(8Z,11Z,14Z,17Z)/20:5(5Z,8Z,11Z,14Z,17Z)/0:0); DG(20:4(8Z,11Z,14Z,17Z)/22:0/0:0); DG(20:4(8Z,11Z,14Z,17Z)/22:1(13Z)/0:0); DG(20:4(8Z,11Z,14Z,17Z)/22:2(13Z,16Z)/0:0); DG(20:4(8Z,11Z,14Z,17Z)/22:4(7Z,10Z,13Z,16Z)/0:0); DG(20:4(8Z,11Z,14Z,17Z)/22:5(4Z,7Z,10Z,13Z,16Z)/0:0); DG(20:4(8Z,11Z,14Z,17Z)/22:5(7Z,10Z,13Z,16Z,19Z)/0:0); DG(20:4(8Z,11Z,14Z,17Z)/22:6(4Z,7Z,10Z,13Z,16Z,19Z)/0:0); DG(20:4(8Z,11Z,14Z,17Z)/24:0/0:0); DG(20:4(8Z,11Z,14Z,17Z)/24:1(15Z)/0:0); DG(20:5(5Z,8Z,11Z,14Z,17Z)/14:0/0:0); DG(20:5(5Z,8Z,11Z,14Z,17Z)/14:1(9Z)/0:0); DG(20:5(5Z,8Z,11Z,14Z,17Z)/15:0/0:0); DG(20:5(5Z,8Z,11Z,14Z,17Z)/16:0/0:0); DG(20:5(5Z,8Z,11Z,14Z,17Z)/16:1(9Z)/0:0); DG(20:5(5Z,8Z,11Z,14Z,17Z)/18:0/0:0); DG(20:5(5Z,8Z,11Z,14Z,17Z)/18:1(11Z)/0:0); DG(20:5(5Z,8Z,11Z,14Z,17Z)/18:1(9Z)/0:0); DG(20:5(5Z,8Z,11Z,14Z,17Z)/18:2(9Z,12Z)/0:0); DG(20:5(5Z,8Z,11Z,14Z,17Z)/18:3(6Z,9Z,12Z)/0:0); DG(20:5(5Z,8Z,11Z,14Z,17Z)/18:3(9Z,12Z,15Z)/0:0); DG(20:5(5Z,8Z,11Z,14Z,17Z)/18:4(6Z,9Z,12Z,15Z)/0:0); DG(20:5(5Z,8Z,11Z,14Z,17Z)/20:0/0:0); DG(20:5(5Z,8Z,11Z,14Z,17Z)/20:1(11Z)/0:0); DG(20:5(5Z,8Z,11Z,14Z,17Z)/20:2(11Z,14Z)/0:0); DG(20:5(5Z,8Z,11Z,14Z,17Z)/20:3(5Z,8Z,11Z)/0:0); DG(20:5(5Z,8Z,11Z,14Z,17Z)/20:3(8Z,11Z,14Z)/0:0); DG(20:5(5Z,8Z,11Z,14Z,17Z)/20:4(5Z,8Z,11Z,14Z)/0:0); DG(20:5(5Z,8Z,11Z,14Z,17Z)/20:4(8Z,11Z,14Z,17Z)/0:0); DG(20:5(5Z,8Z,11Z,14Z,17Z)/20:5(5Z,8Z,11Z,14Z,17Z)/0:0); DG(20:5(5Z,8Z,11Z,14Z,17Z)/22:0/0:0); DG(20:5(5Z,8Z,11Z,14Z,17Z)/22:1(13Z)/0:0); DG(20:5(5Z,8Z,11Z,14Z,17Z)/22:2(13Z,16Z)/0:0); DG(20:5(5Z,8Z,11Z,14Z,17Z)/22:4(7Z,10Z,13Z,16Z)/0:0); DG(20:5(5Z,8Z,11Z,14Z,17Z)/22:5(4Z,7Z,10Z,13Z,16Z)/0:0); DG(20:5(5Z,8Z,11Z,14Z,17Z)/22:5(7Z,10Z,13Z,16Z,19Z)/0:0); DG(20:5(5Z,8Z,11Z,14Z,17Z)/22:6(4Z,7Z,10Z,13Z,16Z,19Z)/0:0); DG(20:5(5Z,8Z,11Z,14Z,17Z)/24:0/0:0); DG(20:5(5Z,8Z,11Z,14Z,17Z)/24:1(15Z)/0:0); DG(22:0/14:0/0:0); DG(22:0/14:1(9Z)/0:0); DG(22:0/15:0/0:0); DG(22:0/16:0/0:0); DG(22:0/16:1(9Z)/0:0); DG(22:0/18:0/0:0); DG(22:0/18:1(11Z)/0:0); DG(22:0/18:1(9Z)/0:0); DG(22:0/18:2(9Z,12Z)/0:0); DG(22:0/18:3(6Z,9Z,12Z)/0:0); DG(22:0/18:3(9Z,12Z,15Z)/0:0); DG(22:0/18:4(6Z,9Z,12Z,15Z)/0:0); DG(22:0/20:0/0:0); DG(22:0/20:1(11Z)/0:0); DG(22:0/20:2(11Z,14Z)/0:0); DG(22:0/20:3(5Z,8Z,11Z)/0:0); DG(22:0/20:3(8Z,11Z,14Z)/0:0)